Propanoate metabolism in Fusobacterium nucleatum subsp. nucleatum ChDC F316
Subsystem of 1307428.4 (emmamglass/Bacterial_Pathogens_GENRE_Database), a genome-scale metabolic model of Fusobacterium nucleatum subsp. nucleatum ChDC F316. It holds 8 reactions and 13 genes.
The model file names no subsystems; reactions are grouped by the subsystem or pathway that their identifiers have in BiGG, VMH, KEGG or MetaCyc, so a group may be only a fragment of its pathway.
Identifiers like fnu:FN1856 are KEGG genes, often of other species, which seem to stand in for this genome's matching genes.

reaction | equation | compartment | EC | gene rule | PMID
rxn00990_c: Acetoacetyl-CoA:acetate CoA-transferase | Acetate + Acetoacetyl-CoA ⇌ Acetyl-CoA + Acetoacetate | cytosol | 2.8.3.-, 2.8.3.8 | fnu:FN1856 or arf:AR1Y2_0564 or fmo:C4N19_04930 or fnu:FN1857 | -
rxn02123_c: Lactoyl-CoA hydro-lyase | Lactoyl-CoA ⇌ H2O + Acrylyl-CoA | cytosol | 4.2.1.54 | cbn:CbC4_1682 or dmi:Desmer_1800 | -
rxn01710_c: Propane-1,3-diol:NAD+ 1-oxidoreductase | Propanal + NADH + H+ ⇌ Optal + NAD | cytosol | 1.1.1.1, 1.1.1.202 | fpei:C4N17_07375 | -
rxn28091_c: ATP:propanoate phosphotransferase | Propionate + ATP ⇌ Propionyl phosphate + ADP | cytosol | 2.7.2.1, 2.7.2.15 | fnu:FN1171 | -
rxn28107_c: PTAALT-RXN | Phosphate + Propionyl-CoA ⇌ CoA + Propionyl phosphate | cytosol | 2.3.1.-, 2.3.1.222, 2.3.1.8 | rtg:NCTC13098_06494 or fnu:FN1172 | -
rxn00741_c: 2-Hydroxybutyrate:NAD+ oxidoreductase | 2-Hydroxybutyrate + NAD ⇌ NADH + H+ + 2-Oxobutyrate | cytosol | 1.1.1.27 | fnu:FN1169 | -
rxn35425_c: 2-Oxobutanoate formate lyase | CoA + 2-Oxobutyrate ⇌ Formate + Propionyl-CoA | cytosol | 2.3.1.-, 2.3.1.54 | fnu:FN0262 | -
rxn01056_c: Lactoyl-Coa:Propanoate Coa-Transferase | Lactoyl-CoA + Propionate ⇌ Propionyl-CoA + L-Lactate | cytosol | 2.8.3.-, 2.8.3.1 | fnu:FN0814 | -